Organism: Saccharomyces cerevisiae
Category: Metabolite Pathway / Metabolic

## Summary
The biosynthesis of cardiolipin (CL) begins in the endoplasmic reticulum. Glycerone phosphate interacts with an NADPH resulting in the release of NADP and glycerol 3-phosphate. Glycerol 3-phosphate reacts with glycerol-3-phosphate O-acyltransferase resulting in the release of 1-acyl-sn-glycerol 3-phosphate (lysophosphatidic acid or LysoPA). The resulting compound reacts with an acyl-CoA via lysophosphatidate acyltransferase, resulting in the release of a phosphatidic acid (PA or 1,2-diacyl-sn-glycerol 3-phosphate). Phosphatidic acid is transported to the mitochondrial outer membrane. Once in, it gets transported into the mitochondrial inner membrane. The phosphatidic acid reacts with cytidine triphosphate through a phosphatidate cytidyltransferase resulting in the release of a CDP-diacylglycerol (CDP-DG). The resulting compound reacts with a glycerol 3-phosphate through a CDP-diacylglycerol-glycerol-3-phosphate 3-phosphatidyltransferase resulting in the release of cytidine monophosphate and phosphatidylglycerophosphate (PGP). PGP reacts with phosphatidylglycerophosphatase GEP4 resulting in the release of phosphatidylglycerol (PG). PG reacts with a CDP-DG through a cardiolipin synthase resulting in the release of CL and cytidine monophosphate. Cardiolipin remodelling begins with the removal of an acyl chain to form 1-monolysocardiolipin (1-MLCL) via the lipase Cld1p. This is followed by the enzyme Taz1p transferring an acyl chain from a phospholipid (e.g. phosphatidylcholine) to reform cardiolipin.

## Proteins
Glycerol-3-phosphate O-acyltransferase 2 (GPT2, P36148); Glycerol-3-phosphate O-acyltransferase 1 (SCT1, P32784); acyl-CoA:lyso-phospholipid acyltransferase (ALE1, Q08548); Probable 1-acyl-sn-glycerol-3-phosphate acyltransferase (SLC1, P33333); Lipase 4 (TGL4, P36165); Lysophosphatidic acid:oleoyl-CoA acyltransferase 1 (LOA1, Q06508); Lipase 5 (TGL5, Q12043); CDP-diacylglycerol--glycerol-3-phosphate 3-phosphatidyltransferase (PGS1, P25578); Phosphatidate cytidylyltransferase, mitochondrial (TAM41, P53230); Phosphatidylglycerophosphatase GEP4, mitochondrial (GEP4, P38812); Protein UPS1, mitochondrial (UPS1, Q05776); Mitochondrial distribution and morphology protein 34 (MDM34, P53083); Phosphatidate cytidylyltransferase (CDS1, P38221); Mitochondrial distribution and morphology protein 35 (MDM35, O60200); Maintenance of mitochondrial morphology protein 1 (MMM1, P41800); Mitochondrial distribution and morphology protein 10 (MDM10, P18409); Mitochondrial distribution and morphology protein 12 (MDM12, Q92328); Cardiolipin synthase (CMP-forming) (CRD1, Q07560); lipase Cldp1 (CENPK1137D_3078, N1P9W4); transacylase Taz1p (CENPK1137D_1833, N1NWI7)

## Metabolites
(2E)-Hexadecenoyl-CoA; 1-MLCL(0:0/14:0/15:1(9Z)/16:1(9Z)); 1-palmitoylglycerol 3-phosphate; 2-MLCL(14:0/15:1(9Z)/16:1(9Z)/0:0); CDP-DG(14:0/15:1(9Z)); CDP-DG(16:1(9Z)/27:1(11Z)); CL(14:0/15:1(9Z)/16:1(9Z)/27:1(11Z)); Coenzyme A; Cytidine monophosphate; Cytidine triphosphate; Glycerol 3-phosphate; Glycerone phosphate; Hydrogen Ion; NADP; NADPH; PA(14:0/15:1(9Z)); PG(16:0/16:0); PGP(16:0/16:0); Palmityl-CoA; Phosphate; Pyrophosphate; Water

## Reactions
1. Hydrogen Ion + Glycerone phosphate + NADPH => NADP + Glycerol 3-phosphate
2. (2E)-Hexadecenoyl-CoA + Glycerol 3-phosphate => Coenzyme A + 1-palmitoylglycerol 3-phosphate; catalyst: Glycerol-3-phosphate O-acyltransferase (GPT2, SCT1)
3. Palmityl-CoA + 1-palmitoylglycerol 3-phosphate => Coenzyme A + PA(14:0/15:1(9Z)); catalyst: oleoyl-CoA: lysophosphatidate acyltransferase (LOA1, ALE1, TGL4, SLC1, TGL5)
4. Transport: PA(14:0/15:1(9Z)) [Mitochondrial Outer Membrane] => PA(14:0/15:1(9Z)) [Inner Membrane]; transporter: Ups1/Mdm35p heterodimer (UPS1, MDM35)
5. Transport: PA(14:0/15:1(9Z)) [Endoplasmic Reticulum] => PA(14:0/15:1(9Z)) [Mitochondrial Outer Membrane]; transporter: ERMES COMPLEX (MMM1, MDM12, MDM10, MDM34)
6. Cytidine triphosphate + PA(14:0/15:1(9Z)) + Hydrogen Ion => CDP-DG(14:0/15:1(9Z)) + Pyrophosphate; catalyst: Phosphatidate cytidylyltransferase (CDS1, TAM41); EC 2.7.7.41
7. CDP-DG(14:0/15:1(9Z)) + Glycerol 3-phosphate => Cytidine monophosphate + PGP(16:0/16:0) + Hydrogen Ion; catalyst: CDP-diacylglycerol--glycerol-3-phosphate 3-phosphatidyltransferase (PGS1); EC 2.7.8.5
8. Water + PGP(16:0/16:0) => PG(16:0/16:0) + Phosphate; catalyst: Phosphatidylglycerophosphatase GEP4, mitochondrial (GEP4); EC 3.1.3.27
9. PG(16:0/16:0) + CDP-DG(16:1(9Z)/27:1(11Z)) => Cytidine monophosphate + CL(14:0/15:1(9Z)/16:1(9Z)/27:1(11Z)) + Hydrogen Ion; catalyst: Cardiolipin synthase (CMP-forming) (CRD1); EC 2.7.8.41
10. CL(14:0/15:1(9Z)/16:1(9Z)/27:1(11Z)) => CL(14:0/15:1(9Z)/16:1(9Z)/27:1(11Z)) (the change is not specified)
11. CL(14:0/15:1(9Z)/16:1(9Z)/27:1(11Z)) => 1-MLCL(0:0/14:0/15:1(9Z)/16:1(9Z)); catalyst: lipase Cldp1 (CENPK1137D_3078)
12. 1-MLCL(0:0/14:0/15:1(9Z)/16:1(9Z)) => 2-MLCL(14:0/15:1(9Z)/16:1(9Z)/0:0)
13. 2-MLCL(14:0/15:1(9Z)/16:1(9Z)/0:0) => 2-MLCL(14:0/15:1(9Z)/16:1(9Z)/0:0) (the change is not specified)
14. 2-MLCL(14:0/15:1(9Z)/16:1(9Z)/0:0) => CL(14:0/15:1(9Z)/16:1(9Z)/27:1(11Z)); catalyst: transacylase Taz1p (CENPK1137D_1833)

## References
PMID 8196651, PMID 7961476, PMID 15210723, PMID 7476212, PMID 8789261, PMID 9169874, PMID 11544256, PMID 8196765, PMID 24374639, PMID 7608137, PMID 1332308, PMID 8972579, PMID 8203164

Pathway: Cardiolipin Biosynthesis CL(14:0/15:1(9Z)/16:1(9Z)/27:1(11Z)) (SMP0008074, PW008932)